allComparisonData (diCenzo-GC/Tn-Core): Pantothenate and CoA biosynthesis
Organism: an organism or community that the file does not name
10 reactions and 7 genes.
The model file names no subsystems; reactions are grouped by the subsystem or pathway that their identifiers have in BiGG, VMH, KEGG or MetaCyc, so a group may be only a fragment of its pathway.

- ATP + PAN <-> ADP + 4-phosphopantothenate in the cytosol. ATP:pantothenate 4'-phosphotransferase (EC 2.7.1.33), encoded by smc02567. PROTEIN_ASSOCIATION:coaA;KEGG_RID:R03018;PROTEIN_CLASS:2.7.1.33
- L-Cysteine + CTP + 4-phosphopantothenate -> PPi + CMP + (R)-4'-Phosphopantothenoyl-L-cysteine in the cytosol. phosphopantothenate-cysteine ligase (EC 6.3.2.5), encoded by smc01161. PROTEIN_ASSOCIATION:dfp;KEGG_RID:R04231;PROTEIN_CLASS:6.3.2.5
- H+ + (R)-4'-Phosphopantothenoyl-L-cysteine -> CO2 + Phosphopantetheine in the cytosol. N-[(R)-4'-Phosphopantothenoyl]-L-cysteine carboxy-lyase (EC 4.1.1.36), encoded by smc01161 and smc01161. PROTEIN_ASSOCIATION:(dfp and dfp);KEGG_RID:R03269;PROTEIN_CLASS:4.1.1.36
- ATP + Phosphopantetheine <-> PPi + Dephospho-CoA in the cytosol. ATP:pantetheine-4'-phosphate adenylyltransferase (EC 2.7.7.3), encoded by smc01209. PROTEIN_ASSOCIATION:coaD;KEGG_RID:R03035;PROTEIN_CLASS:2.7.7.3
- ATP + Dephospho-CoA -> ADP + CoA in the cytosol. ATP:dephospho-CoA 3'-phosphotransferase (EC 2.7.1.24), encoded by smc02790. PROTEIN_ASSOCIATION:coaE;KEGG_RID:R00130;PROTEIN_CLASS:2.7.1.24
- ATP + L-Cysteine + 4-phosphopantothenate -> PPi + (R)-4'-Phosphopantothenoyl-L-cysteine + AMP in the cytosol. 4 Phosphopantothenate L cysteine ligase (EC 6.3.2.5, 6.3.2.51), encoded by smc01161. PROTEIN_ASSOCIATION:dfp;KEGG_RID:R04230;PROTEIN_CLASS:6.3.2.5
- H+ + NADPH + ALCTT <-> NADP + 2,3-Dihydroxy-isovalerate in the cytosol. 2,3-Dihydroxy-3-methylbutanoate:NADP+ oxidoreductase (isomerizing) (EC 1.1.1.86), encoded by smc04346. PROTEIN_ASSOCIATION:ilvC;KEGG_RID:R03051;PROTEIN_CLASS:1.1.1.86
- 2,3-Dihydroxy-isovalerate -> H2O + 3-Methyl-2-oxobutanoate in the cytosol. 2,3-Dihydroxy-3-methylbutanoate hydro-lyase (EC 4.2.1.9), encoded by smc04045. PROTEIN_ASSOCIATION:(ilvD3 or ilvD2);KEGG_RID:R01209;PROTEIN_CLASS:4.2.1.9
- H2O + 3-Methyl-2-oxobutanoate + 5-10-Methylenetetrahydrofolate <-> Tetrahydrofolate + 2-Dehydropantoate in the cytosol. 5,10-Methylenetetrahydrofolate:3-methyl-2-oxobutanoate (EC 2.1.2.11), encoded by smc01881. PROTEIN_ASSOCIATION:(panB or smb20821);KEGG_RID:R01226;PROTEIN_CLASS:2.1.2.11
- NADP + Pantoate <-> H+ + NADPH + 2-Dehydropantoate in the cytosol. Pantoate NADP 2 oxidoreductase (EC 1.1.1.169), encoded by smc04346. PROTEIN_ASSOCIATION:ilvC;KEGG_RID:R02472;PROTEIN_CLASS:1.1.1.169